phaselate biosynthesis in Stanieria cyanosphaera
Subsystem of Stanieria-Cyanosphaera (paromita98/RECONSTRUCTION-OF-GENOME-SCALE-METABOLIC-MODEL), a genome-scale metabolic model of Stanieria cyanosphaera. It holds 6 reactions and 2 genes.

1. 4-Coumarate:CoA ligase (AMP-forming) (rxn01182_c0), EC 6.2.1.12
   ATP + CoA + 4-Coumarate → PPi + H+ + AMP + 4-Coumaroyl-CoA  (cytosol)
   Genes: NC_019748_1_2945471_2947585
   KEGG R01616; MetaNetX MNXR94998

2. Caffeate:CoA ligase (AMP-forming) (rxn01427_c0), EC 6.2.1.12
   ATP + CoA + Caffeate → PPi + H+ + AMP + Caffeoyl-CoA  (cytosol)
   Genes: NC_019748_1_2945471_2947585
   KEGG R01943; MetaNetX MNXR96446

3. Ferulate:CoA ligase (AMP-forming) (rxn01571_c0), EC 6.2.1.34
   ATP + CoA + Ferulate → PPi + H+ + AMP + Feruloyl-CoA  (cytosol)
   Genes: NC_019748_1_245794_247245 or NC_019748_1_2945471_2947585
   KEGG R02194; MetaNetX MNXR99582

4. Sinapate:CoA ligase (AMP-forming) (rxn01590_c0), EC 6.2.1.12
   ATP + CoA + Sinapate → PPi + H+ + AMP + Sinapoyl-CoA  (cytosol)
   Genes: NC_019748_1_2945471_2947585
   KEGG R02221; MetaNetX MNXR107386

5. trans-Cinnamate:CoA ligase (AMP-forming) (rxn01613_c0), EC 6.2.1.12
   ATP + CoA + (E)-Cinnamate → PPi + H+ + AMP + Cinnamoyl-CoA  (cytosol)
   Genes: NC_019748_1_2945471_2947585
   KEGG R02255; MetaNetX MNXR107411

6. 4-coumarate:CoA ligase (AMP-forming) (rxn04437_c0), EC 6.2.1.12
   ATP + CoA + 5-Hydroxyferulate → PPi + AMP + 5-Hydroxyferuloyl-CoA  (cytosol)
   Genes: NC_019748_1_2945471_2947585
   KEGG R06583; MetaNetX MNXR110369

Genes: NC_019748_1_2945471_2947585, NC_019748_1_245794_247245